One subsystem of AGORA2 Clostridium clostridioforme 90A1, a genome-scale metabolic model of Clostridium clostridioforme 90A1, version 2.01: 14 reactions and 1 gene.

1. Chorismate pyruvate lyase, EC 4.1.3.40
   chorismate => 4-hydroxybenzoate + Pyruvate  (cytosol)

2. Hydroxybenzoate octaprenyltransferase, EC 2.5.1.39
   4-hydroxybenzoate + all-trans-Octaprenyl diphosphate => 3-Octaprenyl-4-hydroxybenzoate + Diphosphate  (cytosol)

3. Octaprenyl-hydroxybenzoate decarboxylase, EC 4.1.1.-
   3-Octaprenyl-4-hydroxybenzoate + H+ => 2-Octaprenylphenol + CO2  (cytosol)

4. 2-Octaprenylphenol hydroxylase (anaerobic)
   2-Octaprenylphenol + 2 ATP + 3 H2O + NAD+ => 2-Octaprenyl-6-hydroxyphenol + 2 ADP + 3 H+ + NADH + 2 phosphate  (cytosol)

5. 2-octaprenyl-6-hydroxyphenol methylase, EC 2.1.1.222, 2.1.1.64
   2-Octaprenyl-6-hydroxyphenol + S-Adenosyl-L-methionine => 2-Octaprenyl-6-methoxyphenol + S-Adenosyl-L-homocysteine + H+  (cytosol)

6. 2-octaprenyl-6-methoxyphenol hydroxylase (anaerobic), EC 1.14.13.-
   2-Octaprenyl-6-methoxyphenol + 2 ATP + 3 H2O + NAD+ => 2-Octaprenyl-6-methoxy-1,4-benzoquinol + 2 ADP + 3 H+ + NADH + 2 phosphate  (cytosol)

7. 2-Octaprenyl-6-methoxy-benzoquinol methylase, EC 2.1.1.201
   2-Octaprenyl-6-methoxy-1,4-benzoquinol + S-Adenosyl-L-methionine => 2-Octaprenyl-3-methyl-6-methoxy- 1,4-benzoquinol + S-Adenosyl-L-homocysteine + H+  (cytosol)

8. 2-Octaprenyl-3-methyl-6-methoxy-1,4-benzoquinol hydroxylase (anaerobic), EC 1.14.13.-
   2-Octaprenyl-3-methyl-6-methoxy- 1,4-benzoquinol + 2 ATP + 3 H2O + NAD+ => 2-Octaprenyl-3-methyl-5-hydroxy-6-methoxy-1,4-benzoquinol + 2 ADP + 3 H+ + NADH + 2 phosphate  (cytosol)

9. 3-Dimethylubiquinonol 3-methyltransferase, EC 2.1.1.64
   2-Octaprenyl-3-methyl-5-hydroxy-6-methoxy-1,4-benzoquinol + S-Adenosyl-L-methionine => S-Adenosyl-L-homocysteine + H+ + Ubiquinol-8  (cytosol)

10. S-adenosylmethione:2-demthylmenaquinone methyltransferase (menaquinone 7), reversed, EC 2.1.1.163
   S-Adenosyl-L-homocysteine + H+ + Menaquinone 7 => 2-Demethylmenaquinone 7 + S-Adenosyl-L-methionine  (cytosol)

11. 1,4-dihydroxy-2-naphthoate polyprenyltransferase, EC 2.5.1.74
   2-Demethylmenaquinone 7 + CO2 + NADH + Diphosphate => 1,4-Dihydroxy-2-naphthoate + all-trans-Heptaprenyl diphosphate + NAD+  (cytosol)

12. 1,4-dihydroxy-2-naphthoate octaprenyltransferase, EC 2.5.1.74
   1,4-Dihydroxy-2-naphthoate + H+ + all-trans-Octaprenyl diphosphate => 2-Demethylmenaquinol 8 + CO2 + Diphosphate  (cytosol)

13. S-adenosylmethione:2-demthylmenaquinole methyltransferase (menaquinone 8), EC 2.1.1.163
   2-Demethylmenaquinol 8 + S-Adenosyl-L-methionine => S-Adenosyl-L-homocysteine + H+ + Menaquinol 8  (cytosol)

14. S-adenosylmethione:2-demthylmenaquinone methyltransferase (menaquinone 8)
   2-Demethylmenaquinone 8 + S-Adenosyl-L-methionine <=> S-Adenosyl-L-homocysteine + H+ + Menaquinone 8  (cytosol)
   Genes: 999403.4.5045.peg

Subsystem: Ubiquinone and other terpenoid-quinone biosynthesis